Pathway: Naphthalene degradation - Yersinia pseudotuberculosis ATCC 6904
KEGG pathway ypq00626
Organism: Yersinia pseudotuberculosis ATCC 6904 (Prokaryotes > Bacteria > Enterobacteria > Yersinia)
The steps and any description are KEGG's general ones. This genome's genes are matched to them by orthology.
Class: Metabolism > Xenobiotics biodegradation and metabolism

Reactions
1-Hydroxymethylnaphthalene => 1-Naphthaldehyde. 1-Hydroxymethylnaphthalene + NAD+ <=> 1-Naphthaldehyde + NADH + H+ (R06917, EC 1.1.1.1). Catalysed by S-(hydroxymethyl)glutathione dehydrogenase / alcohol dehydrogenase: DJ40_695; acetaldehyde dehydrogenase / alcohol dehydrogenase: adhE (DJ40_201).
(2-Naphthyl)methanol => 2-Naphthaldehyde. (2-Naphthyl)methanol + NAD+ <=> 2-Naphthaldehyde + NADH + H+ (R06927, EC 1.1.1.1). Catalysed by S-(hydroxymethyl)glutathione dehydrogenase / alcohol dehydrogenase: DJ40_695; acetaldehyde dehydrogenase / alcohol dehydrogenase: adhE.
